pyruvate fermentation to hexanol (engineered) in an organism or community that the file does not name
Subsystem of Generated by homology with MetaCyc database (JunGeng/Microbiota-D3), a genome-scale metabolic model of an organism or community that the file does not name. It holds 3 reactions and 2 genes.

- hexanoyl-CoA + NADH-P-OR-NOP + H+ -> CoA + 1-hexanal + NAD(P)+ in the system. hexanal dehydrogenase, encoded by WP_022037022.1. PMID 21707101.
- 1-hexanal + NADH + H+ -> 1-hexanol + NAD+ in the system. hexanol dehydrogenase, encoded by WP_022037022.1.
- CoA + 2 Oxidized-ferredoxins + pyruvate <-> acetyl-CoA + CO2 + H+ + 2 Reduced-ferredoxins in the system. pyruvate synthase;pyruvate:ferredoxin oxidoreductase;pyruvate ferredoxin oxidoreductase;pyruvate-ferredoxin oxidoreductase (EC 1.2.7.1), encoded by WP_024854324.1. Rhea 12768; KEGG R01196.

Genes: WP_022037022.1, WP_024854324.1